Pyruvate metabolism - Shewanella sp. JNE2
KEGG pathway shej00620
Organism: Shewanella sp. JNE2 (Prokaryotes > Bacteria > other Gammaproteobacteria > Shewanella)
Derived from the reference map by orthology, which does not show that the pathway is active here.
Class: Metabolism > Carbohydrate metabolism

Pyruvate oxidation, pyruvate => acetyl-CoA (module M00307, complete in this genome):
(1) Pyruvate + Thiamin diphosphate => 2-(alpha-Hydroxyethyl)thiamine diphosphate. Pyruvate + Thiamin diphosphate <=> 2-(alpha-Hydroxyethyl)thiamine diphosphate + CO2 (R00014, EC 1.2.4.1). Catalysed by pyruvate dehydrogenase E1 component: aceE (MZ182_18120).
(2) 2-(alpha-Hydroxyethyl)thiamine diphosphate + Enzyme N6-(lipoyl)lysine <=> [Dihydrolipoyllysine-residue acetyltransferase] S-acetyldihydrolipoyllysine + Thiamin diphosphate (R03270, EC 1.2.4.1). Catalysed by pyruvate dehydrogenase E1 component: aceE.
(3) [Dihydrolipoyllysine-residue acetyltransferase] S-acetyldihydrolipoyllysine <=> Acetyl-CoA + Enzyme N6-(dihydrolipoyl)lysine. Acetyl-CoA + Enzyme N6-(dihydrolipoyl)lysine <=> CoA + [Dihydrolipoyllysine-residue acetyltransferase] S-acetyldihydrolipoyllysine (R02569, EC 2.3.1.12). Catalysed by pyruvate dehydrogenase E2 component (dihydrolipoyllysine-residue acetyltransferase): aceF (MZ182_18115).
  Alternative to steps 1-3: Pyruvate => Acetyl-CoA. Pyruvate + CoA + NAD+ <=> Acetyl-CoA + CO2 + NADH + H+ (R00209, EC 1.2.1.104). Catalysed by pyruvate dehydrogenase E1 component: aceE; dihydrolipoyl dehydrogenase: lpdA (MZ182_18110); pyruvate dehydrogenase E2 component (dihydrolipoyllysine-residue acetyltransferase): aceF.
(4) Enzyme N6-(dihydrolipoyl)lysine <=> Enzyme N6-(lipoyl)lysine. Enzyme N6-(dihydrolipoyl)lysine + NAD+ <=> Enzyme N6-(lipoyl)lysine + NADH + H+ (R07618, EC 1.8.1.4). Catalysed by dihydrolipoyl dehydrogenase: lpdA.

Phosphate acetyltransferase-acetate kinase pathway, acetyl-CoA => acetate (module M00579, complete in this genome):
(1) Acetyl-CoA <=> Acetyl phosphate. Acetyl-CoA + Orthophosphate <=> CoA + Acetyl phosphate (R00230, EC 2.3.1.8). Catalysed by phosphate acetyltransferase: pta (MZ182_11975).
(2) Acetyl phosphate <=> Acetate. ATP + Acetate <=> ADP + Acetyl phosphate (R00315, EC 2.7.2.1). Catalysed by acetate kinase: ackA (MZ182_11970).

CAM (Crassulacean acid metabolism), dark (module M00168, complete in this genome):
(1) Phosphoenolpyruvate + CO2 => Oxaloacetate. Orthophosphate + Oxaloacetate <=> H2O + Phosphoenolpyruvate + CO2 (R00345, EC 4.1.1.31). Catalysed by phosphoenolpyruvate carboxylase: ppc (MZ182_19295).
(2) Oxaloacetate <=> (S)-Malate. (S)-Malate + NAD+ <=> Oxaloacetate + NADH + H+ (R00342, EC 1.1.1.37). Catalysed by malate dehydrogenase: mdh (MZ182_17140).

Further reactions:
  (S)-Malate <=> Pyruvate + CO2. (S)-Malate + NADP+ <=> Pyruvate + CO2 + NADPH + H+ (R00216, EC 1.1.1.40). Catalysed by malate dehydrogenase (oxaloacetate-decarboxylating)(NADP+): MZ182_02440.
  Pyruvate <=> Phosphoenolpyruvate. ATP + Pyruvate + H2O <=> AMP + Phosphoenolpyruvate + Orthophosphate (R00199, EC 2.7.9.2). Catalysed by pyruvate, water dikinase: ppsA (MZ182_11245).
  Phosphoenolpyruvate => Pyruvate. ATP + Pyruvate <=> ADP + Phosphoenolpyruvate (R00200, EC 2.7.1.40). Catalysed by pyruvate kinase: pyk (MZ182_09465).
  Acetyl phosphate => Acetate. Acetyl phosphate + H2O <=> Acetate + Orthophosphate (R00317, EC 3.6.1.7). Catalysed by acylphosphatase: MZ182_10820.
  Acetyl-CoA + Formate <=> Pyruvate. Acetyl-CoA + Formate <=> CoA + Pyruvate (R00212, EC 2.3.1.54). Catalysed by formate C-acetyltransferase: pflB (MZ182_11955).
  Acetate <=> Acetyl adenylate. ATP + Acetate <=> Diphosphate + Acetyl adenylate (R00316, EC 6.2.1.1). Catalysed by acetyl-CoA synthetase: acs (MZ182_11790).
  Acetyl adenylate <=> Acetyl-CoA. Acetyl adenylate + CoA <=> AMP + Acetyl-CoA (R00236, EC 6.2.1.1). Catalysed by acetyl-CoA synthetase: acs.
  Acetyl-CoA => Acetoacetyl-CoA. 2 Acetyl-CoA <=> CoA + Acetoacetyl-CoA (R00238, EC 2.3.1.9). Catalysed by acetyl-CoA C-acetyltransferase: MZ182_06680.
  Acetyl-CoA => (S)-Malate. (S)-Malate + CoA <=> Acetyl-CoA + H2O + Glyoxylate (R00472, EC 2.3.3.9). Catalysed by malate synthase: aceB (MZ182_05910).
  (S)-Malate <=> Pyruvate. (S)-Malate + NAD+ <=> Pyruvate + CO2 + NADH + H+ (R00214, EC 1.1.1.38). Catalysed by malate dehydrogenase (oxaloacetate-decarboxylating): MZ182_03570.
  Acetyl-CoA => alpha-Isopropylmalate. alpha-Isopropylmalate + CoA <=> Acetyl-CoA + 3-Methyl-2-oxobutanoic acid + H2O (R01213, EC 2.3.3.13). Catalysed by 2-isopropylmalate synthase: leuA (MZ182_01715).
  (R)-Lactate => Pyruvate. (R)-Lactate + Acceptor <=> Pyruvate + Reduced acceptor (R00297, EC 1.1.99.6). Catalysed by D-lactate dehydrogenase: MZ182_06060.
  (R)-Lactate <=> Pyruvate. (R)-Lactate + NAD+ <=> Pyruvate + NADH + H+ (R00704, EC 1.1.1.28). Catalysed by D-lactate dehydrogenase: MZ182_04195.
  Oxaloacetate <=> Phosphoenolpyruvate. ATP + Oxaloacetate <=> ADP + Phosphoenolpyruvate + CO2 (R00341, EC 4.1.1.49). Catalysed by phosphoenolpyruvate carboxykinase (ATP): MZ182_01965.
  Phosphoenolpyruvate => Pyruvate. Nucleoside triphosphate + Pyruvate <=> NDP + Phosphoenolpyruvate (R02320, EC 2.7.1.40). Catalysed by pyruvate kinase: pyk.
  Oxaloacetate => Pyruvate. Oxaloacetate + 2 Sodium cation <=> Pyruvate + CO2 + 2 Sodium cation (R12212, EC 7.2.4.2). Catalysed by oxaloacetate decarboxylase (Na+ extruding) subunit alpha: oadA (MZ182_04895); oxaloacetate decarboxylase (Na+ extruding) subunit gamma: MZ182_04890; carboxybiotin decarboxylase: MZ182_04900.
  (S)-Malate <=> Fumarate. (S)-Malate <=> Fumarate + H2O (R01082, EC 4.2.1.2). Catalysed by fumarate hydratase, class I: MZ182_01045, MZ182_09030.
  Fumarate => Succinate. Quinone + Succinate <=> Hydroquinone + Fumarate (R02164, EC 1.3.5.1). Catalysed by succinate dehydrogenase flavoprotein subunit: MZ182_18230; succinate dehydrogenase flavoprotein subunit: frdA (MZ182_01075); succinate dehydrogenase iron-sulfur subunit: MZ182_01070; succinate dehydrogenase subunit C: frdC (MZ182_01065); succinate dehydrogenase subunit D: frdD (MZ182_01060); succinate dehydrogenase iron-sulfur subunit: MZ182_18225; succinate dehydrogenase subunit C: MZ182_18235, MZ182_18240.
  Fumarate => Succinate. Succinate + 2 Ferricytochrome c <=> Fumarate + 2 Ferrocytochrome c (R13137, EC 1.3.2.4). Catalysed by fumarate reductase (cytochrome): fccA (MZ182_04200).
  Acetaldehyde <=> Acetyl-CoA. Acetaldehyde + CoA + NAD+ <=> Acetyl-CoA + NADH + H+ (R00228, EC 1.2.1.10). Catalysed by acetaldehyde dehydrogenase / alcohol dehydrogenase: adhE (MZ182_09055).
  Acetaldehyde <=> Acetate. Acetaldehyde + NADP+ + H2O <=> Acetate + NADPH + H+ (R00711, EC 1.2.1.-). Catalysed by aldehyde dehydrogenase: MZ182_01095.
  Ethanol <=> Acetaldehyde. Ethanol + NAD+ <=> Acetaldehyde + NADH + H+ (R00754, EC 1.1.1.1). Catalysed by S-(hydroxymethyl)glutathione dehydrogenase / alcohol dehydrogenase: MZ182_10880; acetaldehyde dehydrogenase / alcohol dehydrogenase: adhE; alcohol dehydrogenase: yiaY (MZ182_05940).
  (R)-S-Lactoylglutathione => (R)-Lactate. (R)-S-Lactoylglutathione + H2O <=> Glutathione + (R)-Lactate (R01736, EC 3.1.2.6). Catalysed by hydroxyacylglutathione hydrolase: gloB (MZ182_08865), MZ182_12200.
  (R)-S-Lactoylglutathione <=> Methylglyoxal. (R)-S-Lactoylglutathione <=> Glutathione + Methylglyoxal (R02530, EC 4.4.1.5). Catalysed by lactoylglutathione lyase: gloA (MZ182_10525).

Modules complete in this genome:
  Phosphate acetyltransferase-acetate kinase pathway, acetyl-CoA => acetate (M00579)
  CAM (Crassulacean acid metabolism), dark (M00168)
  Pyruvate oxidation, pyruvate => acetyl-CoA (M00307)
